AGORA2 Salmonella enterica subsp enterica serovar Agona str 72 A 52: Glycerophospholipid metabolism (part 1 of 2)
Organism: Salmonella enterica subsp enterica serovar Agona str 72 A 52
204 reactions and 72 genes.

1. 2-Acyl-1-(1-alkenyl)-sn-glycero-3-phosphate hydrolase
   2-Acyl-1-(1-Alkenyl)-Sn-Glycero-3-Phosphate + Water <-> 1-Alkenyl-2-acylglycerol + 2 proton + hydrogenphosphate  (cytosol)
   Genes: WP_000830109.1

2. CDPcholine:1-alkenyl-2-acylglycerol cholinephosphotransferase
   1-Alkenyl-2-acylglycerol + CDPcholine <-> Choline plasmalogen + CMP + proton  (cytosol)
   Genes: WP_000040012.1

3. Acetyl-CoA:1-alkyl-sn-glycero-3-phosphate 2-O-acetyltransferase
   1-alkyl-sn-glycerol 3-phosphate(1-) + Acetyl-CoA + proton <-> 2-Acetyl-1-alkyl-sn-glycero-3-phosphate + Coenzyme A  (cytosol)
   Genes: WP_001263885.1 or SA72_RS26905

4. 14-methyl-hexa-decanoyl-ACP[acyl-carrier-protein] transferase, EC 2.3.1.180
   14-methyl-hexa-decanoyl-ACP + Coenzyme A <-> acyl carrier protein + fa12coa,Anteiso-C17:0 CoA Anteisoheptadecanoyl-CoA  (cytosol)
   Genes: SA72_RS26295

5. 2-methylbutanoyl-CoA[acyl-carrier-protein] transferase, EC 2.3.1.180
   2-methylbutanoyl-CoA(4-) + acyl carrier protein <-> 2-methylbutanoyl-ACP,2-methylbutyryl-ACP + Coenzyme A  (cytosol)
   Genes: SA72_RS26295

6. 12-methyl-tetra-decanoyl-ACP[acyl-carrier-protein] transferase, EC 2.3.1.180
   12-methyl-tetra-decanoyl-ACP + Coenzyme A <-> acyl carrier protein + fa4coa,Anteiso-C15:0 CoA Anteisopentadecanoyl-CoA  (cytosol)
   Genes: SA72_RS26295

7. 2-methylpropionyl-CoA[acyl-carrier-protein] transferase, EC 2.3.1.180
   acyl carrier protein + isobutyryl-CoA(4-) <-> 2-methylpropionyl-ACP,isobutyryl-ACP + Coenzyme A  (cytosol)
   Genes: SA72_RS26295

8. 14-methyl-pentadecanoyl-ACP[acyl-carrier-protein] transferase, EC 2.3.1.180
   14-methyl-pentadecanoyl-ACP + Coenzyme A <-> acyl carrier protein + fa6coa,Iso-C16:0 CoA Isohexadecanoyl-CoA  (cytosol)
   Genes: SA72_RS26295

9. 15-methyl-hexa-decanoyl-ACP[acyl-carrier-protein] transferase, EC 2.3.1.180
   15-methyl-hexa-decanoyl-ACP + Coenzyme A <-> acyl carrier protein + fa11coa, Iso-C17:0 CoA Isoheptadecanoyl-CoA  (cytosol)
   Genes: SA72_RS26295

10. 13-methyl-tetra-decanoyl-ACP[acyl-carrier-protein] transferase, EC 2.3.1.180
   13-methyl-tetra-decanoyl-ACP + Coenzyme A <-> acyl carrier protein + fa3coa,Iso-C15:0 CoA Isopentadecanoyl-CoA  (cytosol)
   Genes: SA72_RS26295

11. 12-methyl-tridecanoyl-ACP[acyl-carrier-protein] transferase, EC 2.3.1.180
   12-methyl-tridecanoyl-ACP + Coenzyme A <-> acyl carrier protein + fa1coa,Iso-C14:0 CoA Isotetradecanoyl-CoA  (cytosol)
   Genes: SA72_RS26295

12. 3-methylbutanoyl-CoA[acyl-carrier-protein] transferase, EC 2.3.1.180
   acyl carrier protein + Isovaleryl-CoA <-> 3-methylbutanoyl-ACP,isovaleryl-ACP + Coenzyme A  (cytosol)
   Genes: SA72_RS26295

13. hexadecanoyl-ACP[acyl-carrier-protein] transferase, EC 2.3.1.180
   Coenzyme A + Palmitoyl-ACP (n-C16:0ACP) <-> acyl carrier protein + Palmitoyl-CoA (n-C16:0CoA)  (cytosol)
   Genes: SA72_RS26295

14. stearyl-ACP[acyl-carrier-protein] transferase, EC 2.3.1.180
   Coenzyme A + Octadecanoyl-ACP (n-C18:0ACP) <-> acyl carrier protein + Stearoyl-CoA (n-C18:0CoA)  (cytosol)
   Genes: SA72_RS26295

15. tetradecanoyl-ACP[acyl-carrier-protein] transferase, EC 2.3.1.180
   Coenzyme A + Myristoyl-ACP (n-C14:0ACP) <-> acyl carrier protein + Tetradecanoyl-CoA (n-C14:0CoA)  (cytosol)
   Genes: SA72_RS26295

16. myristoyl-1-acylglycerol-3-phosphate O-acyltransferase, EC 2.3.1.51
   1-tetradecanoyl-sn-glycerol 3-phosphate + Tetradecanoyl-CoA (n-C14:0CoA) -> Coenzyme A + 1,2-ditetradecanoyl-sn-glycerol 3-phosphate  (cytosol)
   Genes: SA72_RS09055 or SA72_RS05445 or WP_000965730.1 or WP_010835121.1 or WP_024142382.1

17. CDP-diacylglycerol synthetase (n-C14:0), EC 2.7.7.41
   CTP + proton + 1,2-ditetradecanoyl-sn-glycerol 3-phosphate -> CDP-1,2-ditetradecanoylglycerol + Diphosphate  (cytosol)
   Genes: SA72_RS27350 or WP_000922422.1 or SA72_RS14325

18. CDP-Diacylglycerol pyrophostatase (n-C14:0), EC 3.6.1.26
   CDP-1,2-ditetradecanoylglycerol + Water -> CMP + 2 proton + 1,2-ditetradecanoyl-sn-glycerol 3-phosphate  (cytosol)
   Genes: WP_000750756.1 or SA72_RS20610

19. Phosphatidylglycerol synthase (n-C14:0), EC 2.7.8.5
   CDP-1,2-ditetradecanoylglycerol + Glycerol 3-phosphate -> CMP + proton + Phosphatidylglycerophosphate (ditetradecanoyl, n-C14:0)  (cytosol)
   Genes: SA72_RS07660 or SA72_RS14320 or WP_001160192.1

20. phosphatidylglycerol phosphate phosphatase (n-C14:0), EC 3.1.3.27
   Water + Phosphatidylglycerophosphate (ditetradecanoyl, n-C14:0) -> Phosphatidylglycerol (ditetradecanoyl, n-C14:0) + hydrogenphosphate  (cytosol)
   Genes: (SA72_RS19800 or WP_000154063.1) or (WP_000948651.1 or SA72_RS14000)

21. myristoyl-cardiolipin synthase, EC 2.7.8.-
   2 Phosphatidylglycerol (ditetradecanoyl, n-C14:0) <-> cardiolipin (tetratetradecanoyl, n-C14:0) + Glycerol  (cytosol)
   Genes: SA72_RS13855 or SA72_RS24610

22. palmitoyl-cardiolipin synthase, EC 2.7.8.-
   2 Phosphatidylglycerol (dihexadecanoyl, n-C16:0) <-> cardiolipin (tetrahexadecanoyl, n-C16:0) + Glycerol  (cytosol)
   Genes: SA72_RS24610 or SA72_RS13855

23. stearoyl-cardiolipin synthase, EC 2.7.8.-
   2 Phosphatidylglycerol (dioctadecanoyl, n-C18:0) <-> cardiolipin (tetraoctadecanoyl, n-C18:0) + Glycerol  (cytosol)
   Genes: SA72_RS24610 or SA72_RS13855

24. anteisopentadecanoyl-cardiolipin synthase, EC 2.7.8.-
   2 Phosphatidylglycerol (12-methyl-tetradecanoyl, anteiso-C15) <-> cardiolipin (12-methyl-tetradecanoyl, anteiso-C15) + Glycerol  (cytosol)
   Genes: SA72_RS24610 or SA72_RS13855

25. anteisoheptadecanoyl-cardiolipin synthase, EC 2.7.8.-
   2 Phosphatidylglycerol (14-methyl-hexadecanoyl, anteiso-C17) <-> cardiolipin (14-methyl-hexadecanoyl, anteiso-C17) + Glycerol  (cytosol)
   Genes: SA72_RS24610 or SA72_RS13855

26. isotetradecanoyl-cardiolipin synthase, EC 2.7.8.-
   2 Phosphatidylglycerol (12-methyltridecanoyl, iso-C14) <-> cardiolipin (12-methyl-tridecanoyl, iso-C14) + Glycerol  (cytosol)
   Genes: SA72_RS13855 or SA72_RS24610

27. isopentadecanoyl-cardiolipin synthase, EC 2.7.8.-
   2 Phosphatidylglycerol (13-methyltetradecanoyl, iso-C15) <-> cardiolipin (13-methyl-tetradecanoyl, iso-C15) + Glycerol  (cytosol)
   Genes: SA72_RS24610 or SA72_RS13855

28. isohexadecanoyl-cardiolipin synthase, EC 2.7.8.-
   2 Phosphatidylglycerol (14-methylpentadecanoyl, iso-C16) <-> cardiolipin (14-methyl-pentadecanoyl, iso-C16) + Glycerol  (cytosol)
   Genes: SA72_RS13855 or SA72_RS24610

29. isoheptadecanoyl-cardiolipin synthase, EC 2.7.8.-
   2 Phosphatidylglycerol (15-methyl-hexadecanoyl, iso-C17) <-> cardiolipin (15-methyl-hexadecanoyl, iso-C17) + Glycerol  (cytosol)
   Genes: SA72_RS13855 or SA72_RS24610

30. Glycerol dehydrogenase, EC 1.1.1.6
   Glycerol + Nicotinamide adenine dinucleotide -> glycerone + proton + Nicotinamide adenine dinucleotide - reduced  (cytosol)
   Genes: (WP_000258843.1 or SA72_RS20830 or SA72_RS11175 or SA72_RS23010 or WP_000374043.1) or (SA72_RS23010 or SA72_RS11175 or WP_000374043.1 or SA72_RS20830 or WP_000258843.1)

31. Glycerol Kinase, EC 2.7.1.30
   ATP + Glycerol -> ADP + Glycerol 3-phosphate + proton  (cytosol)
   Genes: SA72_RS20715 or WP_000136808.1

32. glycerol-3-phosphate acyltransferase (C12:0), EC 2.3.1.15
   Dodecanoyl-ACP (n-C12:0ACP) + Glycerol 3-phosphate -> 1-acyl-sn-glycerol 3-phosphate(2-) + acyl carrier protein  (cytosol)
   Genes: (WP_001272784.1 or SA72_RS10295) or (SA72_RS26305 and SA72_RS22500)

33. 1-tetradecanoyl-sn-glycerol 3-phosphate O-acyltransferase (n-C12:0), EC 2.3.1.51
   1-acyl-sn-glycerol 3-phosphate(2-) + Dodecanoyl-ACP (n-C12:0ACP) -> acyl carrier protein + 1,2-didodecanoyl-sn-glycerol 3-phosphate  (cytosol)
   Genes: SA72_RS09055 or WP_010835121.1 or WP_024142382.1 or WP_000965730.1 or SA72_RS05445

34. CDP-diacylglycerol synthetase (n-C12:0), EC 2.7.7.41
   CTP + proton + 1,2-didodecanoyl-sn-glycerol 3-phosphate -> CDP-1,2-didodecanoylglycerol + Diphosphate  (cytosol)
   Genes: SA72_RS14325 or WP_000922422.1 or SA72_RS27350

35. CDP-Diacylglycerol pyrophostatase (n-C12:0), EC 3.6.1.26
   CDP-1,2-didodecanoylglycerol + Water -> CMP + 2 proton + 1,2-didodecanoyl-sn-glycerol 3-phosphate  (cytosol)
   Genes: WP_000750756.1 or SA72_RS20610

36. Phosphatidylglycerol synthase (n-C12:0), EC 2.7.8.5
   CDP-1,2-didodecanoylglycerol + Glycerol 3-phosphate -> CMP + proton + Phosphatidylglycerophosphate (didodecanoyl, n-C12:0)  (cytosol)
   Genes: SA72_RS14320 or WP_001160192.1 or SA72_RS07660

37. phosphatidylglycerol phosphate phosphatase (n-C14:0), EC 3.1.3.27
   Water + Phosphatidylglycerophosphate (didodecanoyl, n-C12:0) -> Phosphatidylglycerol (didodecanoyl, n-C12:0) + hydrogenphosphate  (cytosol)
   Genes: (SA72_RS19800 or WP_000154063.1) or (SA72_RS14000 or WP_000948651.1)

38. Phosphatidylserine syntase (n-C12:0), EC 2.7.8.8
   CDP-1,2-didodecanoylglycerol + L-serine -> CMP + proton + phosphatidylserine (didodecanoyl, n-C12:0)  (cytosol)
   Genes: SA72_RS16065

39. Phosphatidylserine decarboxylase (n-C12:0), EC 4.1.1.65
   proton + phosphatidylserine (didodecanoyl, n-C12:0) -> Carbon dioxide + phosphatidylethanolamine (didodecanoyl, n-C12:0)  (cytosol)
   Genes: SA72_RS16190

40. Lysophospholipase L1 (2-acylglycerophosphotidate, n-C12:0), EC 3.1.1.5
   1-acyl-sn-glycerol 3-phosphate(2-) + Water -> laurate + Glycerol 3-phosphate + proton  (cytosol)
   Genes: SA72_RS12190 or WP_000487685.1

41. glycerol-3-phosphate acyltransferase (C14:0), EC 2.3.1.15
   Glycerol 3-phosphate + Myristoyl-ACP (n-C14:0ACP) -> 1-tetradecanoyl-sn-glycerol 3-phosphate + acyl carrier protein  (cytosol)
   Genes: (WP_001272784.1 or SA72_RS10295) or (SA72_RS22500 and SA72_RS26305)

42. 1-tetradecanoyl-sn-glycerol 3-phosphate O-acyltransferase (n-C14:0), EC 2.3.1.51
   1-tetradecanoyl-sn-glycerol 3-phosphate + Myristoyl-ACP (n-C14:0ACP) -> acyl carrier protein + 1,2-ditetradecanoyl-sn-glycerol 3-phosphate  (cytosol)
   Genes: WP_010835121.1 or WP_024142382.1 or SA72_RS05445 or WP_000965730.1 or SA72_RS09055

43. Lysophospholipase L1 (2-acylglycerophosphotidate, n-C14:0), EC 3.1.1.5
   1-tetradecanoyl-sn-glycerol 3-phosphate + Water -> Glycerol 3-phosphate + proton + tetradecanoate (n-C14:0)  (cytosol)
   Genes: WP_000487685.1 or SA72_RS12190

44. glycerol-3-phosphate acyltransferase (C14:1), EC 2.3.1.15
   Glycerol 3-phosphate + cis-tetradec-7-enoyl-[acyl-carrier protein] (n-C14:1) -> 1-tetradec-7-enoyl-sn-glycerol 3-phosphate + acyl carrier protein  (cytosol)
   Genes: (WP_001272784.1 or SA72_RS10295) or (SA72_RS22500 and SA72_RS26305)

45. 1-tetradec-7-enoyl-sn-glycerol 3-phosphate O-acyltransferase (n-C14:1), EC 2.3.1.51
   1-tetradec-7-enoyl-sn-glycerol 3-phosphate + cis-tetradec-7-enoyl-[acyl-carrier protein] (n-C14:1) -> acyl carrier protein + 1,2-ditetradec-7-enoyl-sn-glycerol 3-phosphate  (cytosol)
   Genes: SA72_RS05445 or WP_000965730.1 or WP_024142382.1 or WP_010835121.1 or SA72_RS09055

46. CDP-diacylglycerol synthetase (n-C14:1), EC 2.7.7.41
   CTP + proton + 1,2-ditetradec-7-enoyl-sn-glycerol 3-phosphate -> CDP-1,2-ditetradec-7-enoylglycerol + Diphosphate  (cytosol)
   Genes: WP_000922422.1 or SA72_RS27350 or SA72_RS14325

47. CDP-Diacylglycerol pyrophostatase (n-C14:1), EC 3.6.1.26
   CDP-1,2-ditetradec-7-enoylglycerol + Water -> CMP + 2 proton + 1,2-ditetradec-7-enoyl-sn-glycerol 3-phosphate  (cytosol)
   Genes: SA72_RS20610 or WP_000750756.1

48. Phosphatidylglycerol synthase (n-C14:1), EC 2.7.8.5
   CDP-1,2-ditetradec-7-enoylglycerol + Glycerol 3-phosphate -> CMP + proton + Phosphatidylglycerophosphate (ditetradec-7-enoyl, n-C14:1)  (cytosol)
   Genes: SA72_RS07660 or SA72_RS14320 or WP_001160192.1

49. phosphatidylglycerol phosphate phosphatase (n-C14:1), EC 3.1.3.27
   Water + Phosphatidylglycerophosphate (ditetradec-7-enoyl, n-C14:1) -> Phosphatidylglycerol (ditetradec-7-enoyl, n-C14:1) + hydrogenphosphate  (cytosol)
   Genes: (SA72_RS19800 or WP_000154063.1) or (SA72_RS14000 or WP_000948651.1)

50. Phosphatidylserine syntase (n-C14:1), EC 2.7.8.8
   CDP-1,2-ditetradec-7-enoylglycerol + L-serine -> CMP + proton + phosphatidylserine (ditetradec-7-enoyl, n-C14:1)  (cytosol)
   Genes: SA72_RS16065

51. Phosphatidylserine decarboxylase (n-C14:1), EC 4.1.1.65
   proton + phosphatidylserine (ditetradec-7-enoyl, n-C14:1) -> Carbon dioxide + phosphatidylethanolamine (ditetradec-7-enoyl, n-C14:1)  (cytosol)
   Genes: SA72_RS16190

52. Lysophospholipase L1 (2-acylglycerophosphotidate, n-C14:1), EC 3.1.1.5
   1-tetradec-7-enoyl-sn-glycerol 3-phosphate + Water -> Glycerol 3-phosphate + proton + tetradecenoate (n-C14:1)  (cytosol)
   Genes: WP_000487685.1 or SA72_RS12190

53. glycerol-3-phosphate acyltransferase (C16:0), EC 2.3.1.15
   Glycerol 3-phosphate + Palmitoyl-ACP (n-C16:0ACP) -> 1-hexadecanoyl-sn-glycerol 3-phosphate + acyl carrier protein  (cytosol)
   Genes: (WP_001272784.1 or SA72_RS10295) or (SA72_RS26305 and SA72_RS22500)

54. palmitoyl-1-acylglycerol-3-phosphate O-acyltransferase, EC 2.3.1.51
   1-hexadecanoyl-sn-glycerol 3-phosphate + Palmitoyl-CoA (n-C16:0CoA) -> Coenzyme A + 1,2-dihexadecanoyl-sn-glycerol 3-phosphate  (cytosol)
   Genes: SA72_RS09055 or WP_010835121.1 or WP_024142382.1 or SA72_RS05445 or WP_000965730.1

55. CDP-diacylglycerol synthetase (n-C16:0), EC 2.7.7.41
   CTP + proton + 1,2-dihexadecanoyl-sn-glycerol 3-phosphate -> CDP-1,2-dihexadecanoylglycerol + Diphosphate  (cytosol)
   Genes: SA72_RS27350 or WP_000922422.1 or SA72_RS14325

56. CDP-Diacylglycerol pyrophostatase (n-C16:0), EC 3.6.1.26
   CDP-1,2-dihexadecanoylglycerol + Water -> CMP + 2 proton + 1,2-dihexadecanoyl-sn-glycerol 3-phosphate  (cytosol)
   Genes: WP_000750756.1 or SA72_RS20610

57. Phosphatidylglycerol synthase (n-C16:0), EC 2.7.8.5
   CDP-1,2-dihexadecanoylglycerol + Glycerol 3-phosphate -> CMP + proton + Phosphatidylglycerophosphate (dihexadecanoyl, n-C16:0)  (cytosol)
   Genes: SA72_RS07660 or SA72_RS14320 or WP_001160192.1

58. phosphatidylglycerol phosphate phosphatase (n-C16:0), EC 3.1.3.27
   Water + Phosphatidylglycerophosphate (dihexadecanoyl, n-C16:0) -> Phosphatidylglycerol (dihexadecanoyl, n-C16:0) + hydrogenphosphate  (cytosol)
   Genes: (WP_000154063.1 or SA72_RS19800) or (WP_000948651.1 or SA72_RS14000)

59. Phosphatidylserine syntase (n-C16:0), EC 2.7.8.8
   CDP-1,2-dihexadecanoylglycerol + L-serine -> CMP + proton + phosphatidylserine (dihexadecanoyl, n-C16:0)  (cytosol)
   Genes: SA72_RS16065

60. Phosphatidylserine decarboxylase (n-C16:0), EC 4.1.1.65
   proton + phosphatidylserine (dihexadecanoyl, n-C16:0) -> Carbon dioxide + phosphatidylethanolamine (dihexadecanoyl, n-C16:0)  (cytosol)
   Genes: SA72_RS16190

61. 1-hexadecanoyl-sn-glycerol 3-phosphate O-acyltransferase (n-C16:0), EC 2.3.1.51
   1-hexadecanoyl-sn-glycerol 3-phosphate + Palmitoyl-ACP (n-C16:0ACP) -> acyl carrier protein + 1,2-dihexadecanoyl-sn-glycerol 3-phosphate  (cytosol)
   Genes: WP_010835121.1 or WP_024142382.1 or SA72_RS05445 or WP_000965730.1 or SA72_RS09055

62. Lysophospholipase L1 (2-acylglycerophosphotidate, n-C16:0), EC 3.1.1.5
   1-hexadecanoyl-sn-glycerol 3-phosphate + Water -> Glycerol 3-phosphate + proton + Hexadecanoate (n-C16:0)  (cytosol)
   Genes: WP_000487685.1 or SA72_RS12190

63. glycerol-3-phosphate acyltransferase (C16:1), EC 2.3.1.15
   Glycerol 3-phosphate + cis-hexadec-9-enoyl-[acyl-carrier protein] (n-C16:1) -> 1-hexadec-9-enoyl-sn-glycerol 3-phosphate + acyl carrier protein  (cytosol)
   Genes: (WP_001272784.1 or SA72_RS10295) or (SA72_RS26305 and SA72_RS22500)

64. 1-hexadec-7-enoyl-sn-glycerol 3-phosphate O-acyltransferase (n-C16:1), EC 2.3.1.51
   1-hexadec-9-enoyl-sn-glycerol 3-phosphate + cis-hexadec-9-enoyl-[acyl-carrier protein] (n-C16:1) -> acyl carrier protein + 1,2-dihexadec-9-enoyl-sn-glycerol 3-phosphate  (cytosol)
   Genes: SA72_RS09055 or WP_024142382.1 or WP_010835121.1 or WP_000965730.1 or SA72_RS05445

65. CDP-diacylglycerol synthetase (n-C16:1), EC 2.7.7.41
   CTP + proton + 1,2-dihexadec-9-enoyl-sn-glycerol 3-phosphate -> CDP-1,2-dihexadec-9-enoylglycerol + Diphosphate  (cytosol)
   Genes: SA72_RS14325 or SA72_RS27350 or WP_000922422.1

66. CDP-Diacylglycerol pyrophostatase (n-C16:1), EC 3.6.1.26
   CDP-1,2-dihexadec-9-enoylglycerol + Water -> CMP + 2 proton + 1,2-dihexadec-9-enoyl-sn-glycerol 3-phosphate  (cytosol)
   Genes: WP_000750756.1 or SA72_RS20610

67. Phosphatidylglycerol synthase (n-C16:1), EC 2.7.8.5
   CDP-1,2-dihexadec-9-enoylglycerol + Glycerol 3-phosphate -> CMP + proton + Phosphatidylglycerophosphate (dihexadec-9-enoyl, n-C16:1)  (cytosol)
   Genes: SA72_RS07660 or SA72_RS14320 or WP_001160192.1

68. phosphatidylglycerol phosphate phosphatase (n-C16:1), EC 3.1.3.27
   Water + Phosphatidylglycerophosphate (dihexadec-9-enoyl, n-C16:1) -> Phosphatidylglycerol (dihexadec-9-enoyl, n-C16:1) + hydrogenphosphate  (cytosol)
   Genes: (WP_000154063.1 or SA72_RS19800) or (WP_000948651.1 or SA72_RS14000)

69. Phosphatidylserine syntase (n-C16:1), EC 2.7.8.8
   CDP-1,2-dihexadec-9-enoylglycerol + L-serine -> CMP + proton + phosphatidylserine (dihexadec-9-enoyl, n-C16:1)  (cytosol)
   Genes: SA72_RS16065

70. Phosphatidylserine decarboxylase (n-C16:1), EC 4.1.1.65
   proton + phosphatidylserine (dihexadec-9-enoyl, n-C16:1) -> Carbon dioxide + phosphatidylethanolamine (dihexadec-9enoyl, n-C16:1)  (cytosol)
   Genes: SA72_RS16190

71. Lysophospholipase L1 (2-acylglycerophosphotidate, n-C16:1), EC 3.1.1.5
   1-hexadec-9-enoyl-sn-glycerol 3-phosphate + Water -> Glycerol 3-phosphate + proton + Hexadecenoate (n-C16:1)  (cytosol)
   Genes: WP_000487685.1 or SA72_RS12190

72. glycerol-3-phosphate acyltransferase (C18:0), EC 2.3.1.15
   Glycerol 3-phosphate + Octadecanoyl-ACP (n-C18:0ACP) -> 1-octadecanoyl-sn-glycerol 3-phosphate + acyl carrier protein  (cytosol)
   Genes: (WP_001272784.1 or SA72_RS10295) or (SA72_RS22500 and SA72_RS26305)

73. stearoyl-1-acylglycerol-3-phosphate O-acyltransferase, EC 2.3.1.51
   1-octadecanoyl-sn-glycerol 3-phosphate + Stearoyl-CoA (n-C18:0CoA) -> Coenzyme A + 1,2-dioctadecanoyl-sn-glycerol 3-phosphate  (cytosol)
   Genes: SA72_RS09055 or WP_000965730.1 or SA72_RS05445 or WP_010835121.1 or WP_024142382.1

74. CDP-diacylglycerol synthetase (n-C18:0), EC 2.7.7.41
   CTP + proton + 1,2-dioctadecanoyl-sn-glycerol 3-phosphate -> CDP-1,2-dioctadecanoylglycerol + Diphosphate  (cytosol)
   Genes: SA72_RS14325 or SA72_RS27350 or WP_000922422.1

75. CDP-Diacylglycerol pyrophostatase (n-C18:0), EC 3.6.1.26
   CDP-1,2-dioctadecanoylglycerol + Water -> CMP + 2 proton + 1,2-dioctadecanoyl-sn-glycerol 3-phosphate  (cytosol)
   Genes: WP_000750756.1 or SA72_RS20610

76. Phosphatidylglycerol synthase (n-C18:0), EC 2.7.8.5
   CDP-1,2-dioctadecanoylglycerol + Glycerol 3-phosphate -> CMP + proton + Phosphatidylglycerophosphate (dioctadecanoyl, n-C18:0)  (cytosol)
   Genes: SA72_RS07660 or WP_001160192.1 or SA72_RS14320

77. phosphatidylglycerol phosphate phosphatase (n-C18:0), EC 3.1.3.27
   Water + Phosphatidylglycerophosphate (dioctadecanoyl, n-C18:0) -> Phosphatidylglycerol (dioctadecanoyl, n-C18:0) + hydrogenphosphate  (cytosol)
   Genes: (SA72_RS19800 or WP_000154063.1) or (WP_000948651.1 or SA72_RS14000)

78. Phosphatidylserine syntase (n-C18:0), EC 2.7.8.8
   CDP-1,2-dioctadecanoylglycerol + L-serine -> CMP + proton + phosphatidylserine (dioctadecanoyl, n-C18:0)  (cytosol)
   Genes: SA72_RS16065

79. Phosphatidylserine decarboxylase (n-C18:0), EC 4.1.1.65
   proton + phosphatidylserine (dioctadecanoyl, n-C18:0) -> Carbon dioxide + phosphatidylethanolamine (dioctadecanoyl, n-C18:0)  (cytosol)
   Genes: SA72_RS16190

80. 1-octadecanoyl-sn-glycerol 3-phosphate O-acyltransferase (n-C18:0), EC 2.3.1.51
   1-octadecanoyl-sn-glycerol 3-phosphate + Octadecanoyl-ACP (n-C18:0ACP) -> acyl carrier protein + 1,2-dioctadecanoyl-sn-glycerol 3-phosphate  (cytosol)
   Genes: SA72_RS09055 or WP_010835121.1 or WP_024142382.1 or WP_000965730.1 or SA72_RS05445

81. Lysophospholipase L1 (2-acylglycerophosphotidate, n-C18:0), EC 3.1.1.5
   1-octadecanoyl-sn-glycerol 3-phosphate + Water -> Glycerol 3-phosphate + proton + octadecanoate (n-C18:0)  (cytosol)
   Genes: SA72_RS12190 or WP_000487685.1

82. glycerol-3-phosphate acyltransferase (C18:1), EC 2.3.1.15
   Glycerol 3-phosphate + cis-octadec-11-enoyl-[acyl-carrier protein] (n-C18:1) -> 1-octadec-11-enoyl-sn-glycerol 3-phosphate + acyl carrier protein  (cytosol)
   Genes: (WP_001272784.1 or SA72_RS10295) or (SA72_RS22500 and SA72_RS26305)

83. 1-octadec-7-enoyl-sn-glycerol 3-phosphate O-acyltransferase (n-C18:1), EC 2.3.1.51
   1-octadec-11-enoyl-sn-glycerol 3-phosphate + cis-octadec-11-enoyl-[acyl-carrier protein] (n-C18:1) -> acyl carrier protein + 1,2-dioctadec-11-enoyl-sn-glycerol 3-phosphate  (cytosol)
   Genes: WP_010835121.1 or WP_024142382.1 or WP_000965730.1 or SA72_RS05445 or SA72_RS09055

84. CDP-diacylglycerol synthetase (n-C18:1), EC 2.7.7.41
   CTP + proton + 1,2-dioctadec-11-enoyl-sn-glycerol 3-phosphate -> CDP-1,2-dioctadec-11-enoylglycerol + Diphosphate  (cytosol)
   Genes: SA72_RS14325 or SA72_RS27350 or WP_000922422.1

85. CDP-Diacylglycerol pyrophostatase (n-C18:1), EC 3.6.1.26
   CDP-1,2-dioctadec-11-enoylglycerol + Water -> CMP + 2 proton + 1,2-dioctadec-11-enoyl-sn-glycerol 3-phosphate  (cytosol)
   Genes: WP_000750756.1 or SA72_RS20610

86. Phosphatidylglycerol synthase (n-C18:1), EC 2.7.8.5
   CDP-1,2-dioctadec-11-enoylglycerol + Glycerol 3-phosphate -> CMP + proton + Phosphatidylglycerophosphate (dioctadec-11-enoyl, n-C18:1)  (cytosol)
   Genes: SA72_RS07660 or SA72_RS14320 or WP_001160192.1

87. phosphatidylglycerol phosphate phosphatase (n-C18:1), EC 3.1.3.27
   Water + Phosphatidylglycerophosphate (dioctadec-11-enoyl, n-C18:1) -> Phosphatidylglycerol (dioctadec-11-enoyl, n-C18:1) + hydrogenphosphate  (cytosol)
   Genes: (SA72_RS19800 or WP_000154063.1) or (SA72_RS14000 or WP_000948651.1)

88. Phosphatidylserine syntase (n-C18:1), EC 2.7.8.8
   CDP-1,2-dioctadec-11-enoylglycerol + L-serine -> CMP + proton + phosphatidylserine (dioctadec-11-enoyl, n-C18:1)  (cytosol)
   Genes: SA72_RS16065

89. Phosphatidylserine decarboxylase (n-C18:1), EC 4.1.1.65
   proton + phosphatidylserine (dioctadec-11-enoyl, n-C18:1) -> Carbon dioxide + phosphatidylethanolamine (dioctadec-11-enoyl, n-C18:1)  (cytosol)
   Genes: SA72_RS16190

90. Lysophospholipase L1 (2-acylglycerophosphotidate, n-C18:1), EC 3.1.1.5
   1-octadec-11-enoyl-sn-glycerol 3-phosphate + Water -> Glycerol 3-phosphate + proton + octadecenoate (n-C18:1)  (cytosol)
   Genes: WP_000487685.1 or SA72_RS12190

91. anteisopentadecanoyl-glycerol-3-phosphate O-acyltransferase, EC 2.3.1.15
   fa4coa,Anteiso-C15:0 CoA Anteisopentadecanoyl-CoA + Glycerol 3-phosphate + proton -> 1-anteisopentadecanoyl-sn-glycerol 3-phosphate (12-methyl-tetradecanoyl, anteiso-C15) + Coenzyme A  (cytosol)
   Genes: (WP_001272784.1 or SA72_RS10295) or (SA72_RS22500 and SA72_RS26305)

92. anteisopentadecanoyl-1-acylglycerol-3-phosphate O-acyltransferase, EC 2.3.1.51
   1-anteisopentadecanoyl-sn-glycerol 3-phosphate (12-methyl-tetradecanoyl, anteiso-C15) + fa4coa,Anteiso-C15:0 CoA Anteisopentadecanoyl-CoA -> Coenzyme A + proton + 1,2-dianteisopentadecanoyl-sn-glycerol 3-phosphate (12-methyl-tetradecanoyl, anteiso-C15)  (cytosol)
   Genes: SA72_RS09055 or WP_000965730.1 or SA72_RS05445 or WP_024142382.1 or WP_010835121.1

93. anteisopentadecanoyl-phosphatidate cytidylyltransferase, EC 2.7.7.41
   CTP + proton + 1,2-dianteisopentadecanoyl-sn-glycerol 3-phosphate (12-methyl-tetradecanoyl, anteiso-C15) -> CDP-1,2-dianteisopentadecanoylglycerol (12-methyl-tetradecanoyl, anteiso-C15) + Diphosphate  (cytosol)
   Genes: SA72_RS14325 or WP_000922422.1 or SA72_RS27350

94. anteisopentadecanoyl-CDPdiacylglycerolsn-glycerol-3-phosphate 3-phosphatidyltransferase, EC 2.7.8.5
   CDP-1,2-dianteisopentadecanoylglycerol (12-methyl-tetradecanoyl, anteiso-C15) + Glycerol 3-phosphate -> CMP + proton + Phosphatidylglycerophosphate (12-methyl-tetradecanoyl, anteiso-C15)  (cytosol)
   Genes: SA72_RS07660 or SA72_RS14320 or WP_001160192.1

95. anteisopentadecanoyl-Phosphatidylglycerophosphate phosphohydrolase, EC 3.1.3.27
   Water + Phosphatidylglycerophosphate (12-methyl-tetradecanoyl, anteiso-C15) -> Phosphatidylglycerol (12-methyl-tetradecanoyl, anteiso-C15) + hydrogenphosphate  (cytosol)
   Genes: (WP_000154063.1 or SA72_RS19800) or (WP_000948651.1 or SA72_RS14000)

96. anteisopentadecanoyl-CDPdiacylglycerol-serine O-phosphatidyltransferase, EC 2.7.8.8
   CDP-1,2-dianteisopentadecanoylglycerol (12-methyl-tetradecanoyl, anteiso-C15) + L-serine -> CMP + proton + Phosphatidylserine (12-methyl-tetradecanoyl, anteiso-C15)  (cytosol)
   Genes: SA72_RS16065

97. anteisopentadecanoyl-phosphatidylserine decarboxylase, EC 4.1.1.65
   proton + Phosphatidylserine (12-methyl-tetradecanoyl, anteiso-C15) -> Carbon dioxide + Phosphatidylethanolamine (12-methyl-tetradecanoyl, anteiso-C15)  (cytosol)
   Genes: SA72_RS16190

98. anteisoheptadecanoyl-glycerol-3-phosphate O-acyltransferase, EC 2.3.1.15
   fa12coa,Anteiso-C17:0 CoA Anteisoheptadecanoyl-CoA + Glycerol 3-phosphate -> 1-anteisoheptadecanoyl-sn-glycerol 3-phosphate (14-methyl-hexadecanoyl, anteiso-C17) + Coenzyme A  (cytosol)
   Genes: (SA72_RS10295 or WP_001272784.1) or (SA72_RS26305 and SA72_RS22500)

99. anteisoheptadecanoyl-1-acylglycerol-3-phosphate O-acyltransferase, EC 2.3.1.51
   1-anteisoheptadecanoyl-sn-glycerol 3-phosphate (14-methyl-hexadecanoyl, anteiso-C17) + fa12coa,Anteiso-C17:0 CoA Anteisoheptadecanoyl-CoA -> Coenzyme A + 1,2-dianteisoheptadecanoyl-sn-glycerol 3-phosphate (14-methyl-hexadecanoyl, anteiso-C17)  (cytosol)
   Genes: SA72_RS09055 or WP_024142382.1 or WP_010835121.1 or WP_000965730.1 or SA72_RS05445

100. anteisoheptadecanoyl-phosphatidate cytidylyltransferase, EC 2.7.7.41
   CTP + proton + 1,2-dianteisoheptadecanoyl-sn-glycerol 3-phosphate (14-methyl-hexadecanoyl, anteiso-C17) -> CDP-1,2-dianteisoheptadecanoylglycerol (14-methyl-hexadecanoyl, anteiso-C17) + Diphosphate  (cytosol)
   Genes: SA72_RS27350 or WP_000922422.1 or SA72_RS14325

101. anteisoheptadecanoyl-CDPdiacylglycerolsn-glycerol-3-phosphate 3-phosphatidyltransferase, EC 2.7.8.5
   CDP-1,2-dianteisoheptadecanoylglycerol (14-methyl-hexadecanoyl, anteiso-C17) + Glycerol 3-phosphate -> CMP + proton + Phosphatidylglycerophosphate (14-methyl-hexadecanoyl, anteiso-C17)  (cytosol)
   Genes: SA72_RS07660 or SA72_RS14320 or WP_001160192.1

102. anteisoheptadecanoyl-Phosphatidylglycerophosphate phosphohydrolase, EC 3.1.3.27
   Water + Phosphatidylglycerophosphate (14-methyl-hexadecanoyl, anteiso-C17) -> Phosphatidylglycerol (14-methyl-hexadecanoyl, anteiso-C17) + hydrogenphosphate  (cytosol)
   Genes: (WP_000154063.1 or SA72_RS19800) or (WP_000948651.1 or SA72_RS14000)

103. anteisoheptadecanoyl-CDPdiacylglycerol-serine O-phosphatidyltransferase, EC 2.7.8.8
   CDP-1,2-dianteisoheptadecanoylglycerol (14-methyl-hexadecanoyl, anteiso-C17) + L-serine -> CMP + proton + Phosphatidylserine (14-methyl-hexadecanoyl, anteiso-C17)  (cytosol)
   Genes: SA72_RS16065